Pathway: Sulfur cycle - Erythrobacter sp. 3-20A1M
KEGG pathway eryz01320
Organism: Erythrobacter sp. 3-20A1M (Prokaryotes > Bacteria > Alphaproteobacteria > Erythrobacter)
Genes are placed on KEGG's reference pathway by orthology. The organism may not use every step.
Only part of this genome's gene assignments is listed here.
Class: Pathway map

Assimilatory sulfate reduction, sulfate => H2S (module M00176, partly present)
1) Sulfate => Adenylyl sulfate. ATP + Sulfate <=> Diphosphate + Adenylyl sulfate (R00529, EC 2.7.7.4). Catalysed by bifunctional enzyme CysN/CysC: cysN (F7D01_09505); sulfate adenylyltransferase subunit 2: cysD (F7D01_09510).
2) Adenylyl sulfate => 3'-Phosphoadenylyl sulfate. ATP + Adenylyl sulfate <=> ADP + 3'-Phosphoadenylyl sulfate (R00509, EC 2.7.1.25). Catalysed by bifunctional enzyme CysN/CysC: cysN.
3) 3'-Phosphoadenylyl sulfate => Sulfite. Thioredoxin + 3'-Phosphoadenylyl sulfate <=> Thioredoxin disulfide + Sulfite + Adenosine 3',5'-bisphosphate (R02021, EC 1.8.4.8). Catalysed by phosphoadenosine phosphosulfate reductase: F7D01_02875.
4) Sulfite => Hydrogen sulfide. Hydrogen sulfide + 3 NADP+ + 3 H2O <=> Sulfite + 3 NADPH + 3 H+ (R00858, EC 1.8.1.2). Catalysed by sulfite reductase (NADPH) hemoprotein beta-component: F7D01_02865.

Further reactions
* Thiosulfate => Tetrathionate. 2 Thiosulfate + 2 Ferricytochrome c <=> Tetrathionate + 2 Ferrocytochrome c (R00029, EC 1.8.2.2). Catalysed by thiosulfate dehydrogenase: F7D01_07755.
* Thiosulfate => Sulfate. Thiosulfate + 5 H2O + 8 Ferricytochrome c <=> 2 Sulfate + 8 Ferrocytochrome c + 10 H+ (R10151). Catalysed by S-sulfosulfanyl-L-cysteine sulfohydrolase: F7D01_07765.
* Hydrogen sulfide => L-Cysteine. O-Acetyl-L-serine + Hydrogen sulfide <=> L-Cysteine + Acetate (R00897, EC 2.5.1.47). Catalysed by cysteine synthase: F7D01_03010, cysK (F7D01_14900).

Modules complete in this genome
* Cysteine biosynthesis, serine => cysteine (M00021)
